Primary bile acid biosynthesis in an organism or community that the file does not name
Subsystem of Salmonella_SEED_model (hariszaf/Salmonella-infantis-GEM), a genome-scale metabolic model of an organism or community that the file does not name. It holds 6 reactions and 8 genes.
The model file names no subsystems; reactions are grouped by the subsystem or pathway that their identifiers have in BiGG, VMH, KEGG or MetaCyc, so a group may be only a fragment of its pathway.

reaction | equation | compartment | EC | gene rule | PMID
rxn02796_c0: chenodeoxycholoyltaurine amidohydrolase | H2O + Taurochenodeoxycholate <-> Taurine + Chenodiol | cytosol_0 | 3.5.1.24, 3.5.1.74 | fig|6666666.963724.peg.2798 or fig|6666666.963724.peg.2741 or fig|6666666.963724.peg.1243 or fig|6666666.963724.peg.1806 or fig|6666666.963724.peg.3045 | -
rxn02015_c0: Taurocholate amidohydrolase | H2O + Taurocholate <-> Taurine + Cholate | cytosol_0 | 3.5.1.24 | fig|6666666.963724.peg.2798 or fig|6666666.963724.peg.2741 or fig|6666666.963724.peg.1806 or fig|6666666.963724.peg.1243 or fig|6666666.963724.peg.3045 | -
rxn04068_c0: Glycocholate amidohydrolase | H2O + Glycocholate <-> Glycine + Cholate | cytosol_0 | 3.5.1.24 | fig|6666666.963724.peg.2798 or fig|6666666.963724.peg.2741 or fig|6666666.963724.peg.1243 or fig|6666666.963724.peg.1806 or fig|6666666.963724.peg.3045 | -
rxn02795_c0: Glycochenodeoxycholate amidohydrolase | H2O + Glycochenodeoxycholate <-> Glycine + Chenodiol | cytosol_0 | 3.5.1.24 | fig|6666666.963724.peg.3045 or fig|6666666.963724.peg.1806 or fig|6666666.963724.peg.1243 or fig|6666666.963724.peg.2741 or fig|6666666.963724.peg.2798 | -
rxn03289_c0: 3alpha 7alpha 12alpha 24 tetrahydroxy 5beta cholestanoyl CoA NAD plus oxidoreductase | NAD + 3alpha,7alpha,12alpha,24-Tetrahydroxy-5beta-cholestanoyl-CoA <-> NADH + H+ + 3alpha,7alpha,12alpha-Trihydroxy-5beta-24-oxocholestanoyl-CoA | cytosol_0 | 1.1.1.35 | fig|6666666.963724.peg.2861 or fig|6666666.963724.peg.2860 or fig|6666666.963724.peg.3265 | -
rxn03287_c0: 3alpha 7alpha 24 trihydroxy 5beta cholestanoyl CoA NAD plus oxidoreductase | NAD + 3alpha,7alpha,24-Trihydroxy-5beta-cholestanoyl-CoA <-> NADH + H+ + 3alpha,7alpha-Dihydroxy-5beta-24-oxocholestanoyl-CoA | cytosol_0 | 1.1.1.35 | fig|6666666.963724.peg.3265 or fig|6666666.963724.peg.2860 or fig|6666666.963724.peg.2861 | -